Threonine and Lysine Metabolism in an organism or community that the file does not name
Subsystem of P1_G12 (Mvgnu/glyclact), a genome-scale metabolic model of an organism or community that the file does not name. It holds 19 reactions and 30 genes.
The model file names no subsystems; reactions are grouped by the subsystem or pathway that their identifiers have in BiGG, VMH, KEGG or MetaCyc, so a group may be only a fragment of its pathway.

- Aminoacetone + H+ + NADH ⇌ 1-Aminopropan-2-ol + NAD+ in the cytosol. Aminopropanol dehydrogenase reversible (EC 1.1.1.75, 2.3.1.37), encoded by KJGGLKMO_04485.
- L-Aspartate + ATP ⇌ 4-Phospho-L-aspartate + ADP in the cytosol. Aspartate kinase (EC 2.7.2.4), encoded by KJGGLKMO_00862 or KJGGLKMO_03574 or KJGGLKMO_04228 or KJGGLKMO_04492.
- L-Aspartate 4-semialdehyde + NADP+ + Phosphate ⇌ 4-Phospho-L-aspartate + H+ + NADPH in the cytosol. Aspartate-semialdehyde dehydrogenase (EC 1.2.1.11), encoded by KJGGLKMO_01559 or KJGGLKMO_02889.
- L-Allo-threonine + NADP+ ⇌ L-2-Amino-3-oxobutanoate + H+ + NADPH in the cytosol. L-allo-threonine dehydrogenase (EC 1.1.1.381), encoded by KJGGLKMO_00525 or KJGGLKMO_04798.
- L-Homoserine + NADP+ ⇌ L-Aspartate 4-semialdehyde + H+ + NADPH in the cytosol. Homoserine dehydrogenase (NADPH) (EC 1.1.1.3), encoded by KJGGLKMO_03574 or KJGGLKMO_04492.
- L-Aspartate 4-semialdehyde + Pyruvate → 2,3-Dihydrodipicolinate + 2 H2O + H+ in the cytosol. Dihydrodipicolinate synthase, encoded by KJGGLKMO_03924 or KJGGLKMO_04531.
- 2,3-Dihydrodipicolinate + H+ + NADPH → NADP+ + 2,3,4,5-Tetrahydrodipicolinate in the cytosol. Dihydrodipicolinate reductase (NADPH) (EC 1.3.1.26), encoded by KJGGLKMO_03549.
- H2O + Succinyl-CoA + 2,3,4,5-Tetrahydrodipicolinate → CoA + N-Succinyl-2-L-amino-6-oxoheptanedioate in the cytosol. Tetrahydrodipicolinate succinylase (EC 2.3.1.117), encoded by KJGGLKMO_01257 or KJGGLKMO_03404.
- 2-Oxoglutarate + N-Succinyl-LL-2,6-diaminoheptanedioate ⇌ L-Glutamate + N-Succinyl-2-L-amino-6-oxoheptanedioate in the cytosol. Succinyldiaminopimelate transaminase (EC 2.6.1.17), encoded by KJGGLKMO_00220 or KJGGLKMO_00399 or KJGGLKMO_02951 or KJGGLKMO_03213 or KJGGLKMO_04435.
- ATP + L-Homoserine → ADP + H+ + O-Phospho-L-homoserine in the cytosol. Homoserine kinase (EC 2.7.1.39), encoded by KJGGLKMO_03573.
- H2O + O-Phospho-L-homoserine → Phosphate + L-Threonine in the cytosol. Threonine synthase (EC 4.2.3.1), encoded by KJGGLKMO_03572.
- L-Threonine → Acetaldehyde + Glycine in the cytosol. Threonine aldolase (EC 4.1.2.48, 4.1.2.5), encoded by KJGGLKMO_01320 or KJGGLKMO_04003.
- H2O + L-Threonine O-3-phosphate → Phosphate + L-Threonine in the periplasm. Phospho-L-threonine phosphatase (periplasmic) (EC 3.1.3), encoded by KJGGLKMO_01781 or KJGGLKMO_04260.
- H2O + N-Succinyl-LL-2,6-diaminoheptanedioate → LL-2,6-Diaminoheptanedioate + Succinate in the cytosol. Succinyl-diaminopimelate desuccinylase (EC 3.5.1.18), encoded by KJGGLKMO_03917.
- LL-2,6-Diaminoheptanedioate ⇌ Meso-2,6-Diaminoheptanedioate in the cytosol. Diaminopimelate epimerase (EC 5.1.1.7), encoded by KJGGLKMO_04637.
- Meso-2,6-Diaminoheptanedioate + H+ → CO2 + L-Lysine in the cytosol. Diaminopimelate decarboxylase (EC 4.1.1.20), encoded by KJGGLKMO_02262.
- L-Lysine ⇌ (3S)-3,6-Diaminohexanoate in the cytosol. Lysine 2,3-aminomutase (EC 5.4.3.2), encoded by KJGGLKMO_03819.
- H+ + L-Lysine → 1,5-Diaminopentane + CO2 in the cytosol. Lysine decarboxylase (EC 4.1.1.18), encoded by KJGGLKMO_03383.
- L-Allo-threonine → Acetaldehyde + Glycine in the cytosol. L-allo-Threonine Aldolase, encoded by KJGGLKMO_01320 or KJGGLKMO_04003.

Genes: KJGGLKMO_04485, KJGGLKMO_01559, KJGGLKMO_02889, KJGGLKMO_00862, KJGGLKMO_03574, KJGGLKMO_04228, KJGGLKMO_04492, KJGGLKMO_00525, KJGGLKMO_04798, KJGGLKMO_02262, KJGGLKMO_04637, KJGGLKMO_03549, KJGGLKMO_03924, KJGGLKMO_04531, KJGGLKMO_03573, KJGGLKMO_03819, KJGGLKMO_03383, KJGGLKMO_01781, KJGGLKMO_04260, KJGGLKMO_03917, KJGGLKMO_00220, KJGGLKMO_00399, KJGGLKMO_02951, KJGGLKMO_03213, KJGGLKMO_04435, KJGGLKMO_01257, KJGGLKMO_03404, KJGGLKMO_01320, KJGGLKMO_04003, KJGGLKMO_03572